Pyrimidine metabolism,Nucleotide metabolism in Arabidopsis thaliana
Subsystem of ArabidopsisCoreModel (emilpaulitz/PCM), a genome-scale metabolic model of Arabidopsis thaliana. It holds 3 reactions.

1. 2'-deoxyuridine 5'-diphosphate:oxidized-thioredoxin 2'-oxidoreductase, EC 1.17.4.1
   Uridine diphosphate + Thioredoxin → H2O + dUDP + Thioredoxin disulfide  (chloroplast)
   Note: Evidence and GPR from Uniprot or BRENDA

2. 2'-deoxycytidine diphosphate:oxidized-thioredoxin 2'-oxidoreductase, EC 1.17.4.1
   3 H+ + CDP + Thioredoxin → H2O + dCDP + Thioredoxin disulfide  (chloroplast)
   Note: Evidence and GPR from Uniprot or BRENDA

3. 5,10-methylenetetrahydrofolate,NADPH:dUMP C-methyltransferase, EC 2.1.1.148
   H+ + Nicotinamide adenine dinucleotide phosphate - reduced + 5,10-Methylenetetrahydrofolate + dUMP → 5,6,7,8-Tetrahydrofolate + Nicotinamide adenine dinucleotide phosphate + dTMP  (chloroplast)
   Note: Evidence and GPR from Uniprot or BRENDA